One subsystem of S23_minglc_871_04-11-2021 (andreas-wagner-uzh/community-assembly-2022), a genome-scale metabolic model of an organism or community that the file does not name: 8 reactions.
The model file names no subsystems; reactions are grouped by the subsystem or pathway that their identifiers have in BiGG, VMH, KEGG or MetaCyc, so a group may be only a fragment of its pathway.

1. pimeloyl-CoA:NAD+ oxidoreductase
   NAD + Pimeloyl-CoA => NADH + H+ + 6-Carboxyhex-2-enoyl-CoA  (cytosol)

2. 2-Hydroxymuconate semialdehyde:NAD+ 6-oxidoreductase
   H2O + NAD + 2-Hydroxymuconic semialdehyde => NADH + H+ + 2-Hydroxymuconate  (cytosol)

3. 4-oxalocrotonate tautomerase
   2-Hydroxymuconate => 4-Oxalocrotonate  (cytosol)

4. 4-hydroxybenzoate,NADH:oxygen oxidoreductase (1-hydroxylating,
   NADH + O2 + H+ + 4hbz => H2O + NAD + CO2 + Quinol  (cytosol)

5. Protocatechuate carboxy-lyase
   Protocatechuate <=> CO2 + Catechol  (cytosol)

6. Catechol:oxygen 1,2-oxidoreductase(decyclizing)
   O2 + Catechol => cis,cis-Muconate  (cytosol)

7. 2,5-Dihydro-5-oxofuran-2-acetate lyase (decyclizing)
   cis,cis-Muconate <=> (+)-Muconolactone  (cytosol)

8. rxn03898
   NADPH + O2 + H+ + Benzoate => NADP + cis-1,2-dihydroxybenzoate  (cytosol)

Subsystem: Benzoate degradation